Fatty acid oxidation in Streptococcus agalactiae BSU248
Subsystem of AGORA2 Streptococcus agalactiae BSU248, a genome-scale metabolic model of Streptococcus agalactiae BSU248, version 2.01. It holds 11 reactions and 11 genes.

- Acetyl-CoA + Butanoyl-CoA ⇌ 3-Oxohexanoyl-CoA + CoA in the cytosol. acetyl-CoA C-acyltransferase (butanoyl-CoA) (r) (EC 2.3.1.16), encoded by SAG0095_RS118455 or (SAG0095_RS118455 or WP_000796097.1).
- Acetyl-CoA + Hexanoyl-CoA (n-C6:0CoA) ⇌ 3-Oxooctanoyl-CoA + CoA in the cytosol. acetyl-CoA C-acyltransferase (hexanoyl-CoA) (r) (EC 2.3.1.16), encoded by SAG0095_RS118455.
- Acetyl-CoA + Octanoyl-CoA (n-C8:0CoA) ⇌ 3-Oxodecanoyl-CoA + CoA in the cytosol. acetyl-CoA C-acyltransferase (octanoyl-CoA) (r) (EC 2.3.1.16), encoded by SAG0095_RS118455.
- Acetyl-CoA + Decanoyl-CoA (n-C10:0CoA) ⇌ 3-Oxododecanoyl-CoA + CoA in the cytosol. acetyl-CoA C-acyltransferase (decanoyl-CoA) (r) (EC 2.3.1.16), encoded by SAG0095_RS118455.
- Acetyl-CoA + Dodecanoyl-CoA (n-C12:0CoA) ⇌ 3-Oxotetradecanoyl-CoA + CoA in the cytosol. acetyl-CoA C-acyltransferase (dodecanoyl-CoA) (r) (EC 2.3.1.16), encoded by SAG0095_RS118455.
- Acetyl-CoA + Tetradecanoyl-CoA (n-C14:0CoA) ⇌ 3-oxopalmitoyl-CoA(4-) + CoA in the cytosol. acetyl-CoA C-acyltransferase (tetradecanoyl-CoA) (r) (EC 2.3.1.16), encoded by SAG0095_RS118455.
- acyl carrier protein + Acetyl-CoA ⇌ Acetyl-ACP + CoA in the cytosol. Acetyl Coenzyme A Acp Transacylase (EC 2.3.1.38), encoded by (SAG0095_RS113575 or SAG0095_RS115995) and SAG0095_RS113550.
- (S)-3-Hydroxyacyl-CoA + NAD+ ⇌ 3-Oxoacyl-CoA + H+ + NADH in the cytosol. (3S)-3-Hydroxyacyl-CoA:NAD+ oxidoreductase, encoded by SAG0095_RS117440.
- 3-Hydroxybutanoyl-CoA + NADP+ ⇌ Acetoacetyl-CoA + 2 H+ + NADPH in the cytosol. (S)-3-Hydroxybutanoyl-CoA:NADP+ oxidoreductase, encoded by WP_000153116.1 or SAG0095_RS117440.
- acyl carrier protein + Malonyl-CoA ⇌ CoA + Malonyl-[acyl-carrier protein] in the cytosol. Malonyl Coenzyme A-Acp Transacylase (EC 2.3.1.85), encoded by fabD or SAG0095_RS113565.
- O2 + Palmitoyl-CoA (n-C16:0CoA) + All-trans-Retinol → Retinyl Palmitate + CoA + H2O in the cytosol. Palmitoyl-CoA:retinol O-acyltransferase, encoded by WP_032455489.1 or SAG0095_RS111570.

Genes: SAG0095_RS118455, WP_000796097.1, SAG0095_RS113575, SAG0095_RS115995, SAG0095_RS113550, SAG0095_RS117440, WP_000153116.1, fabD, SAG0095_RS113565, WP_032455489.1, SAG0095_RS111570